Glyoxylate and dicarboxylate metabolism in [Clostridium] sp. CAG:451 (metagenomic species pangenome msp_1049)
Subsystem of Gut microbiome atlas model msp_1049, a genome-scale metabolic model of [Clostridium] sp. CAG:451 (metagenomic species pangenome msp_1049). It holds 5 reactions.
The model file names no subsystems; reactions are grouped by the subsystem or pathway that their identifiers have in BiGG, VMH, KEGG or MetaCyc, so a group may be only a fragment of its pathway.

1. Formate:NAD+ oxidoreductase, EC 1.2.1.2
   NAD + Formate -> NADH + CO2  (cytosol)

2. glycolaldehyde:NAD+ oxidoreductase, EC 1.2.1.21
   H2O + NAD + Glycolaldehyde -> NADH + 2 H+ + Glycolate  (cytosol)

3. (S)-2-Hydroxy-acid:oxygen 2-oxidoreductase, EC 1.1.3.15
   O2 + Glycolate -> H2O2 + Glyoxalate  (cytosol)

4. 2-Phosphoglycolate phosphohydrolase, EC 3.1.3.18
   H2O + 2-Phosphoglycolate -> Phosphate + H+ + Glycolate  (cytosol)

5. L-Glutamate:ferredoxin oxidoreductase (transaminating), EC 1.4.7.1
   2-Oxoglutarate + L-Glutamine + 2 H+ + 2 Reducedferredoxin -> 2 L-Glutamate + 2 Oxidizedferredoxin  (cytosol)